AGORA2 Salmonella enterica subsp enterica serovar Dublin str UC16: Fluorobenzoate degradation
Organism: Salmonella enterica subsp enterica serovar Dublin str UC16
3 reactions and 1 gene.

reaction | equation | compartment | EC | gene rule | PMID
3FCHDCOR: 3-fluorocyclohexadiene-cis,cis-1,2-diol-1-carboxylate:NAD+oxidoreductase (decarboxylating) | 3-Fluorocyclohexadiene-cis,cis-1,2-diol-1-carboxylate + Nicotinamide adenine dinucleotide → 3-Fluorocatechol + Carbon dioxide + Nicotinamide adenine dinucleotide - reduced | cytosol | - | WP_001751623.1 | -
4FCHDCOR: 4-fluorocyclohexadiene-cis,cis-1,2-diol-1-carboxylate:NAD+oxidoreductase (decarboxylating) | 4-Fluorocyclohexadiene-cis,cis-1,2-diol-1-carboxylate + Nicotinamide adenine dinucleotide ⇌ 4-Fluorocatechol + Carbon dioxide + Nicotinamide adenine dinucleotide - reduced | cytosol | - | WP_001751623.1 | -
5FCHDCOR: 5-Fluorocyclohexadiene-cis,cis-1,2-diol-1-carboxylate:NAD+oxidoreductase (decarboxylating) | 5-Fluorocyclohexadiene-cis,cis-1,2-diol-1-carboxylate + Nicotinamide adenine dinucleotide ⇌ 4-Fluorocatechol + Carbon dioxide + Nicotinamide adenine dinucleotide - reduced | cytosol | - | WP_001751623.1 | -